One subsystem of KG10 (YunliEricHsieh/IMIC), a genome-scale metabolic model of an organism or community that the file does not name: 3 reactions and 1 gene.
The model file names no subsystems; reactions are grouped by the subsystem or pathway that their identifiers have in BiGG, VMH, KEGG or MetaCyc, so a group may be only a fragment of its pathway.

1. salicylate,NADH:oxygen oxidoreductase (1-hydroxylating,decarboxylating), EC 1.14.13.1
   NADH + O2 + 2 H+ + 3-Methylsalicylate => H2O + NAD + CO2 + 3-Methylcatechol  (cytosol)
   Genes: gene-HLX51_04545

2. salicylate,NADH:oxygen oxidoreductase (1-hydroxylating,decarboxylating), EC 1.14.13.1
   NADH + O2 + 2 H+ + m-Cresotic acid => H2O + NAD + CO2 + 4-Methylcatechol  (cytosol)
   Genes: gene-HLX51_04545

3. salicylate,NADH:oxygen oxidoreductase (1-hydroxylating,decarboxylating), EC 1.14.13.1
   NADH + O2 + 2 H+ + 4-Hydroxymethylsalicylate => H2O + NAD + CO2 + 4-Hydroxymethylcatechol  (cytosol)
   Genes: gene-HLX51_04545

Subsystem: Naphthalene degradation